585528.15 (emmamglass/Gardnerella_Pangenome): Drug metabolism - other enzymes
Organism: Gardnerella vaginalis ATCC 14018 = JCM 11026
6 reactions and 5 genes.
The model file names no subsystems; reactions are grouped by the subsystem or pathway that their identifiers have in BiGG, VMH, KEGG or MetaCyc, so a group may be only a fragment of its pathway.
Identifiers like gvg:HMPREF0421_20441 are KEGG genes, often of other species, which seem to stand in for this genome's matching genes.

reaction | equation | compartment | EC | gene rule | PMID
rxn11766_c: 6-Methylthiopurine 5'-Monophosphate Ribonucleotide:Diphosphate Phospho-D-Ribosyltransferase | 6-Methylmercaptopurine + PRPP <-> 6-Methylthioinosine-5'-monophosphate + PPi + H+ | cytosol | 2.4.2.8 | gvg:HMPREF0421_20441 | -
rxn11765_c: 6-Thioinosine 5'-Monophosphate:Diphosphate Phospho-D-Ribosyltransferase | Mercaptopurine + PRPP <-> 6-Thioinosine 5'-monophosphate + PPi + H+ | cytosol | 2.4.2.8 | gvg:HMPREF0421_20441 | -
rxn11768_c: 6-thioinosine 5'-monophosphate:NAD+ oxidoreductase | 6-Thioinosine 5'-monophosphate + H2O + NAD <-> 6-Thioxanthine 5'-monophosphate + NADH + H+ | cytosol | 1.1.1.205 | gvg:HMPREF0421_20803 or gvg:HMPREF0421_20943 | -
rxn11772_c: 6-Thioxanthine 5'-Monophosphate:L-Glutamine Amido-Ligase (Amp-Forming) | H2O + ATP + L-Glutamine + 6-Thioxanthine 5'-monophosphate <-> 6-Thioguanosine monophosphate + PPi + AMP + L-Glutamate + 3 H+ | cytosol | 6.3.5.2 | gvg:HMPREF0421_20578 | -
rxn11773_c: 6-Thioguanosine Monophosphate:Diphosphate Phospho-D-Ribosyltransferase | Thioguanine + PRPP <-> 6-Thioguanosine monophosphate + PPi + H+ | cytosol | 2.4.2.8 | gvg:HMPREF0421_20441 | -
rxn11757_c: 5-fluorouridine:phosphate alpha-D-ribosyltransferase | 5-FU + Ribose 1-phosphate -> 5-Fluorouridine + Phosphate | cytosol | 2.4.2.3 | psyt:DSAG12_03462 | -